One subsystem of KBase model GCF_000014825.1, a genome-scale metabolic model of Rhodopseudomonas palustris BisA53: 13 reactions and 8 genes.
The model file names no subsystems; reactions are grouped by the subsystem or pathway that their identifiers have in BiGG, VMH, KEGG or MetaCyc, so a group may be only a fragment of its pathway.

1. dimethyallyl diphosphate:NADP+ oxidoreductase, EC 1.17.1.2
   NADPH + H+ + 1-Hydroxy-2-methyl-2-butenyl 4-diphosphate => H2O + NADP + DMAPP  (cytosol)
   Genes: RPE_RS20640 and RPE_RS09145

2. Dimethylallyl-diphosphate:isopentenyl-diphosphate, EC 2.5.1.1
   Isopentenyldiphosphate + DMAPP => PPi + H+ + Geranyldiphosphate  (cytosol)
   Genes: RPE_RS00885 and RPE_RS06675

3. Geranyl-diphosphate:isopentenyl-diphosphate geranyltrans-transferase, EC 2.5.1.10
   Isopentenyldiphosphate + Geranyldiphosphate => PPi + H+ + Farnesyldiphosphate  (cytosol)
   Genes: RPE_RS00885 and RPE_RS06675

4. trans,trans-Farnesyl-diphosphate:isopentenyl-diphosphate farnesyltranstransferase, EC 2.5.1.29
   Isopentenyldiphosphate + Farnesyldiphosphate => PPi + H+ + Geranylgeranyl diphosphate  (cytosol)
   Genes: RPE_RS06675

5. Undecaprenyl diphosphate synthase, EC 2.5.1.31
   8 Isopentenyldiphosphate + Farnesyldiphosphate <=> 8 PPi + 8 H+ + Bactoprenyl diphosphate  (cytosol)
   Genes: RPE_RS12825

6. (2E,6E)-farnesyl-diphosphate:isopentenyl-diphosphate farnesyltranstransferase (adding 3 isopentenyl units), EC 2.5.1.83
   3 Isopentenyldiphosphate + Farnesyldiphosphate => 3 PPi + 3 H+ + all-trans-Hexaprenyl diphosphate  (cytosol)

7. 1-Deoxy-D-xylulose-5-phosphate isomeroreductase, EC 1.1.1.267
   NADP + 2-C-methyl-D-erythritol4-phosphate <=> NADPH + H+ + 1-deoxy-D-xylulose5-phosphate  (cytosol)
   Genes: RPE_RS12835

8. 1-hydroxy-2-methyl-2-(E)-butenyl 4-diphosphate reductase (dmpp), EC 1.17.1.2
   NADH + H+ + 1-Hydroxy-2-methyl-2-butenyl 4-diphosphate => H2O + NAD + DMAPP  (cytosol)
   Genes: RPE_RS20640 and RPE_RS09145

9. isopentenyl-diphosphate:NAD+ oxidoreductase, EC 1.17.1.2
   NADH + H+ + 1-Hydroxy-2-methyl-2-butenyl 4-diphosphate => H2O + NAD + Isopentenyldiphosphate  (cytosol)
   Genes: RPE_RS20640 and RPE_RS09145

10. CTP: 2-C-Methyl-D-erythritol 4-phosphate cytidylyltransferase, EC 2.7.7.60
   CTP + 2-C-methyl-D-erythritol4-phosphate <=> PPi + 4--cytidine5-diphospho-2-C-methyl-D-erythritol  (cytosol)
   Genes: RPE_RS13835

11. ATP:4-(Cytidine 5'-diphospho)-2-C-methyl-D-erythritol 2-phosphotransferase, EC 2.7.1.148
   ATP + 4--cytidine5-diphospho-2-C-methyl-D-erythritol <=> ADP + H+ + 2-phospho-4--cytidine5-diphospho-2-C-methyl-D-erythritol  (cytosol)
   Genes: RPE_RS22075

12. 2-Phospho-4-(cytidine 5'-diphospho)-2-C-methyl-D-erythritol CMP-lyase (cyclizing), EC 4.6.1.12
   2-phospho-4--cytidine5-diphospho-2-C-methyl-D-erythritol <=> CMP + 2-C-methyl-D-erythritol2-4-cyclodiphosphate  (cytosol)
   Genes: RPE_RS13835

13. isopentenyl-diphosphate:NAD(P)+ oxidoreductase, EC 1.17.1.2
   NADPH + H+ + 1-Hydroxy-2-methyl-2-butenyl 4-diphosphate => H2O + NADP + Isopentenyldiphosphate  (cytosol)
   Genes: RPE_RS20640 and RPE_RS09145

Subsystem: Terpenoid backbone biosynthesis